Valine, leucine, and isoleucine metabolism in Xanthomonas campestris pv. campestris str. ATCC 33913
Subsystem of No description (dengxiao01/model_contorl), a genome-scale metabolic model of Xanthomonas campestris pv. campestris str. ATCC 33913. It holds 3 reactions and 3 genes.
The model file names no subsystems; reactions are grouped by the subsystem or pathway that their identifiers have in BiGG, VMH, KEGG or MetaCyc, so a group may be only a fragment of its pathway.

reaction | equation | compartment | EC | gene rule | PMID
mnxr145320 | (2R,3R)-2,3-dihydroxy-3-methylpentanoate + NADP(+) <-> H(+) + (S)-2-ethyl-2-hydroxy-3-oxobutanoate + NADPH | generic compartment 1 | 1.1.1.86 | ilvC;XCC3323 | -
mnxr188277 | acetyl-CoA + 3-methyl-2-oxobutanoate + H2O <-> H(+) + CoA + (2S)-2-isopropylmalate | generic compartment 1 | 2.3.3.13, 4.1.3.12 | leuA;XCC3327 | -
mnxr97358 | 3-methyl-2-oxobutanoate + H2O <-> (2R)-2,3-dihydroxy-3-methylbutanoate | generic compartment 1 | 4.2.1.9 | ilvD;XCC0345 | -

Genes: ilvC;XCC3323, leuA;XCC3327, ilvD;XCC0345